One subsystem of The Consensus Genome-Scale Metabolic Model of Yeast (hongzhonglu/digital_cell_course), a genome-scale metabolic model of Saccharomyces cerevisiae S288C: 23 reactions and 13 genes.

- H+ + S-adenosyl-L-methionine => CO2 + S-adenosylmethioninamine in the cytoplasm. adenosylmethionine decarboxylase (EC 4.1.1.50), encoded by SPE2. PMID 3087344.
- putrescine + S-adenosylmethioninamine => 5'-S-methyl-5'-thioadenosine + H+ + spermidine in the cytoplasm. spermidine synthase (EC 2.5.1.16), encoded by SPE3.
- S-adenosylmethioninamine + spermidine => 5'-S-methyl-5'-thioadenosine + H+ + spermine in the cytoplasm. spermine synthase (EC 2.5.1.22), encoded by SPE4.
- H2O + oxygen + spermine => 3-aminopropanal + hydrogen peroxide + spermidine in the cytoplasm. poylamine oxidase (EC 1.5.3.17), encoded by FMS1. PMID 12670477.
- acetyl-CoA + spermidine => CoA + H+ + N(1)-acetylspermidine in the cytoplasm. spermidine acetyltransferase, no gene assigned.
- acetyl-CoA + spermine => CoA + H+ + N(1)-acetylspermine in the cytoplasm. diamine transaminase, encoded by PAA1.
- 4-aminobutanal + H2O + NAD => gamma-aminobutyrate + 2 H+ + NADH in the mitochondrion. Aminobutyraldehyde dehydrogenase (EC 1.2.1.5), encoded by ALD4.
- 2-oxoglutarate + erythro-4-hydroxy-L-glutamic acid => 4-hydroxy-2-oxoglutarate + L-glutamate in the cytoplasm. L-erythro-4-hydroxyglutamate:2-oxoglutarate aminotransferase (EC 2.6.1.1), encoded by AAT2.
- ATP + L-glutamate => ADP + L-gamma-glutamyl phosphate in the cytoplasm. glutamate 5-kinase (EC 2.7.2.11), encoded by PRO1.
- H+ + L-gamma-glutamyl phosphate + NADPH => L-glutamic 5-semialdehyde + NADP(+) + phosphate in the cytoplasm. glutamate-5-semialdehyde dehydrogenase (EC 1.2.1.41), encoded by PRO2.
- L-glutamic 5-semialdehyde <=> 1-pyrroline-5-carboxylate + H+ + H2O in the cytoplasm. L-glutamate 5-semialdehyde dehydratase, no gene assigned.
- 1-pyrroline-5-carboxylate + 2 H+ + NADPH => L-proline + NADP(+) in the cytoplasm. pyrroline-5-carboxylate reductase (EC 1.5.1.2), encoded by PRO3.
- 4-aminobutanal + H2O + NADP(+) <=> gamma-aminobutyrate + 2 H+ + NADPH in the cytoplasm. 4-Aminobutyraldehyde:NAD+ oxidoreductase (EC 1.2.1.3), encoded by HFD1. added after new annotation (PR #142)
- 2-oxoglutarate + erythro-4-hydroxy-L-glutamic acid => 4-hydroxy-2-oxoglutarate + L-glutamate in the peroxisome. L-erythro-4-hydroxyglutamate:2-oxoglutarate aminotransferase (EC 2.6.1.1), encoded by AAT2.
- H+ + ornithine => CO2 + putrescine in the cytoplasm. ornithine decarboxylase (EC 4.1.1.17), encoded by SPE1.
- 2-oxoglutarate + ornithine => L-glutamate + L-glutamic 5-semialdehyde in the cytoplasm. ornithine transaminase (EC 2.6.1.13), encoded by CAR2.
- 1-pyrroline-3-hydroxy-5-carboxylic acid + H+ + H2O => L-4-hydroxyglutamic semialdehyde in the mitochondrion. L-1-pyrroline-3-hydroxy-5-carboxylate spontaneous conversion to L-4-hydroxyglutamate semialdehyde, no gene assigned.
- 4-aminobutanal + H2O + NAD => gamma-aminobutyrate + 2 H+ + NADH in the cytoplasm. 4-aminobutanal:NAD+ 1-oxidoreductase; 4-aminobutyraldehyde:NAD+ oxidoreductase (EC 1.2.1.3), encoded by HFD1. added after new annotation (PR #142)
- H2O + NAD + N4-Acetylaminobutanal <=> 2 H+ + NADH + 4-Acetamidobutanoate in the cytoplasm. N4-Acetylaminobutanal:NAD+ oxidoreductase (EC 1.2.1.3), encoded by HFD1. added after new annotation (PR #142)
- N-phosphocreatine => phosphate + creatinine in the cytoplasm. R07420, no gene assigned. added after the Biolog update (PR #149); seed:rxn05129;N-phosphocreatine_P Source
- ADP + H+ + N(omega)-phospho-L-arginine <=> ATP + L-arginine in the cytoplasm. ATP:L-arginine Nomega-phosphotransferase (EC 2.7.3.3), no gene assigned. added after the Biolog update (PR #149); rhea:22940;N(omega)-phospho-L-arginine_P Source
- 1-pyrroline-3-hydroxy-5-carboxylic acid + 2 H+ + NADPH => NADP(+) + trans-4-hydroxy-L-proline in the cytoplasm. L-hydroxyproline reductase (NADP) (EC 1.5.1.2), encoded by PRO3.
- NAD + trans-4-hydroxy-L-proline <=> 1-pyrroline-3-hydroxy-5-carboxylic acid + 2 H+ + NADH in the cytoplasm. trans-4-hydroxy-L-proline dehydrogenase (EC 1.5.1.2), encoded by PRO3. New rxns from databases curation (PR #304)

Genes: SPE2, ALD4, PRO1, PRO2, AAT2, PRO3, SPE1, CAR2, FMS1, SPE3, SPE4, PAA1, HFD1

Subsystem: Arginine and proline metabolism